De Novo Triacylglycerol Biosynthesis TG(22:2(13Z,16Z)/22:2(13Z,16Z)/22:5(4Z,7Z,10Z,13Z,16Z)) (SMP0068322, PW069332)

Organism: Mus musculus
Category: Metabolic

Summary:
A triglyceride (TG, triacylglycerol, TAG, or triacylglyceride) is an ester derived from glycerol and three fatty acids. Triglycerides are the main constituents of body fat in humans and other animals, as well as vegetable fat. They are also present in the blood to enable the bidirectional transference of adipose fat and blood glucose from the liver, and are a major component of human skin oils (Wikipedia). De novo biosynthesis of triglycerides is also known as the phosphatidic acid pathway, and it is mainly associated with the liver and adipose tissue. All membrane-localized enzymes are coloured dark green in the image. First, dihydroxyacetone phosphate (or glycerone phosphate) from glycolysis is used by the cytosolic enzyme glycerol-3-phosphate dehydrogenase [NAD(+)] to synthesize sn-glycerol 3-phosphate. Second, the mitochondrial outer membrane enzyme glycerol-3-phosphate acyltransferase esterifies an acyl-group to the sn-1 position of sn-glycerol 3-phosphate to form 1-acyl-sn-glycerol 3-phosphate (lysophosphatidic acid or LPA). The next three steps are localized to the endoplasmic reticulum membrane. The enzyme 1-acyl-sn-glycerol-3-phosphate acyltransferase converts LPA into phosphatidic acid (1,2-diacyl-sn-glycerol 3-phosphate) by esterifying an acyl-group to the sn-2 position of the glycerol backbone. Next, magnesium-dependent phosphatidate phosphatase catalyzes the conversion of phosphatidic acid into diacylglycerol. Last, the enzyme diacylglycerol O-acyltransferase synthesizes triacylglycerol from diacylglycerol and a fatty acyl-CoA.

Reactions and transport:
1. NADH + Dihydroxyacetone phosphate + Hydrogen Ion => NAD + Glycerol 3-phosphate; catalyst: Glycerol-3-phosphate dehydrogenase [NAD(+)], cytoplasmic (Gpd1)
2. Docosadienoyl-CoA + Glycerol 3-phosphate => Coenzyme A + LPA(22:2(13Z,16Z)/0:0); catalyst: Glycerol-3-phosphate acyltransferase 1, mitochondrial (Gpam)
3. Transport: LPA(22:2(13Z,16Z)/0:0) [Mitochondrial Outer Membrane] => LPA(22:2(13Z,16Z)/0:0) [Endoplasmic Reticulum Membrane]
4. LPA(22:2(13Z,16Z)/0:0) + Docosadienoyl-CoA => Coenzyme A + PA(22:2(13Z,16Z)/22:2(13Z,16Z)); catalyst: 1-acyl-sn-glycerol-3-phosphate acyltransferase beta (Agpat2)
5. Water + PA(22:2(13Z,16Z)/22:2(13Z,16Z)) => DG(22:2(13Z,16Z)/22:2(13Z,16Z)/0:0) + Phosphate; catalyst: Phosphatidate phosphatase LPIN1 (Lpin1)
6. Osbondoyl-CoA + DG(22:2(13Z,16Z)/22:2(13Z,16Z)/0:0) => Coenzyme A + TG(22:2(13Z,16Z)/22:2(13Z,16Z)/22:5(4Z,7Z,10Z,13Z,16Z)); catalyst: Diacylglycerol O-acyltransferase 1 (Dgat1)

Linked pathways:
Glycolysis via Dihydroxyacetone phosphate

Proteins:
Diacylglycerol O-acyltransferase 1 (Dgat1, Q9Z2A7); Glycerol-3-phosphate acyltransferase 1, mitochondrial (Gpam, Q61586); Phosphatidate phosphatase LPIN1 (Lpin1, Q91ZP3); 1-acyl-sn-glycerol-3-phosphate acyltransferase beta (Agpat2, Q8K3K7); Glycerol-3-phosphate dehydrogenase [NAD(+)], cytoplasmic (Gpd1, P13707)

Metabolites:
Coenzyme A; DG(22:2(13Z,16Z)/22:2(13Z,16Z)/0:0); Dihydroxyacetone phosphate; Docosadienoyl-CoA; Glycerol 3-phosphate; Hydrogen Ion; LPA(22:2(13Z,16Z)/0:0); NAD; NADH; Osbondoyl-CoA; PA(22:2(13Z,16Z)/22:2(13Z,16Z)); Phosphate; TG(22:2(13Z,16Z)/22:2(13Z,16Z)/22:5(4Z,7Z,10Z,13Z,16Z)); Water